One subsystem of Lactobacillus casei strain BM-LC14617 (Tjmoutinho/Lactobacillus), a genome-scale metabolic model of Lacticaseibacillus casei: 3 reactions and 3 genes.
The model file names no subsystems; reactions are grouped by the subsystem or pathway that their identifiers have in BiGG, VMH, KEGG or MetaCyc, so a group may be only a fragment of its pathway.

1. trans-3-Chloro-2-propene-1-ol:NAD+ oxidoreductase, EC 1.1.1.1
   NAD + trans-3-Chloro-2-propene-1-ol <-> NADH + H+ + 3-Chloroallyl aldehyde  (cytosol)
   Genes: 1582__SBML_DOT1SBML_DOT__peg_._1312 or 1582__SBML_DOT1SBML_DOT__peg_._1840

2. cis-3-Chloro-2-propene-1-ol:NAD+ oxidoreductase, EC 1.1.1.1
   NAD + cis-3-Chloro-2-propene-1-ol <-> NADH + H+ + cis-3-Chloroallyl aldehyde  (cytosol)
   Genes: 1582__SBML_DOT1SBML_DOT__peg_._1312 or 1582__SBML_DOT1SBML_DOT__peg_._1840

3. dichloromethane chloride-lyase (adding H2O; chloride-hydrolysing; formaldehyde-forming), EC 4.5.1.3
   H2O + Dichloromethane <-> Formaldehyde + 2 H+ + 2 Cl-  (cytosol)
   Genes: 1582__SBML_DOT1SBML_DOT__peg_._594

Genes: 1582__SBML_DOT1SBML_DOT__peg_._1312, 1582__SBML_DOT1SBML_DOT__peg_._1840, 1582__SBML_DOT1SBML_DOT__peg_._594

Subsystem: Chloroalkane and chloroalkene degradation